One subsystem of AGORA2 Escherichia coli O104 H4 str Ec11 9941, a genome-scale metabolic model of Escherichia coli O104 H4 str Ec11 9941, version 2.01: 582 reactions and 114 genes.

- ATP + H2O → ADP + H+ + phosphate in the cytosol. Demand for ATP, Cytosolic, no gene assigned. MetaNetX MNXR892.
- → DNA replication in the cytosol. DNA replication, encoded by AK817_RS06910 and (WP_000918827.1 or WP_001260358.1 or AK817_RS07140 or WP_000842456.1 or AK817_RS16555) and AK817_RS10675 and unknown gene and AK817_RS18320 and AK817_RS11925 and (AK817_RS27340 or AK817_RS12635) and AK817_RS03325 and AK817_RS15980 and unknown gene and (WP_000072067.1 or AK817_RS10665) and unknown genes and (AK817_RS02305 or WP_001281210.1) and AK817_RS21855 and AK817_RS11280 and (AK817_RS10680 or WP_000059111.1) and unknown genes and AK817_RS23040 and AK817_RS06950 and AK817_RS17570.
- → Protein biosynthesis in the cytosol. Protein biosynthesis, encoded by AK817_RS09795 and AK817_RS04645 and unknown gene and AK817_RS15170 and AK817_RS25650 and AK817_RS18330 and (AK817_RS16685 or AK817_RS11930) and AK817_RS20150 and AK817_RS17840 and AK817_RS10685 and unknown gene and AK817_RS08460 and AK817_RS26480 and AK817_RS01710 and AK817_RS12215 and (WP_000004454.1 or AK817_RS08250) and AK817_RS03825 and AK817_RS13895 and unknown gene and AK817_RS25005 and AK817_RS07960 and AK817_RS08285 and AK817_RS13615 and AK817_RS04315 and AK817_RS12225 and AK817_RS08300 and AK817_RS25665 and AK817_RS08395 and AK817_RS08375 and (AK817_RS12980 or AK817_RS05740) and AK817_RS08305 and AK817_RS15905 and AK817_RS08330 and AK817_RS08455 and AK817_RS08295 and unknown gene and AK817_RS08335 and AK817_RS25675 and AK817_RS08410 and AK817_RS08400 and AK817_RS13600 and AK817_RS09790 and AK817_RS08340 and AK817_RS07955 and AK817_RS07135 and AK817_RS08405 and AK817_RS08390 and AK817_RS10200 and AK817_RS07760 and AK817_RS08415 and AK817_RS25660 and (AK817_RS16680 or AK817_RS08310) and AK817_RS08385 and AK817_RS08355 and AK817_RS08360 and AK817_RS08365 and AK817_RS03255 and AK817_RS07755 and AK817_RS07655 and AK817_RS13610 and AK817_RS08370 and AK817_RS08420 and AK817_RS21805 and AK817_RS16000 and AK817_RS00325 and AK817_RS19955 and AK817_RS10205 and AK817_RS08345 and AK817_RS08675 and AK817_RS08380 and AK817_RS25645 and AK817_RS15185 and AK817_RS04330 and AK817_RS12220 and AK817_RS08320 and AK817_RS08350 and AK817_RS08325.
- → RNA transcription in the cytosol. RNA transcription, encoded by (AK817_RS10690 or WP_000239730.1) and (WP_001031057.1 or AK817_RS07675) and AK817_RS02755 and AK817_RS08290 and AK817_RS07090 and AK817_RS04320 and (AK817_RS07145 or WP_000437371.1) and AK817_RS12230 and AK817_RS04105 and unknown genes and AK817_RS12235.
Boundary reactions, cytosol, leaves the system: 4-Hydroxy-benzyl alcohol; 5-deoxyribose; 5-Methylthio-D-ribose; S-Adenosyl-4-methylthio-2-oxobutanoate; glycolaldehyde; Hydroquinone; Sodium; Biotin; 5-Deoxyadenosine; glycine betaine; KDO(2)-lipid IV(A) with laurate; [ThiS protein].
Boundary reactions, cytosol, both ways: 4,5-dihydroxy-2,3-pentanedione; Produced biomass; 5,6-Dimethylbenzimidazole; Sulfur; Thiocarboxy-[ThiS protein].
Boundary reactions, extracellular space, both ways: 1,5-Diaminopentane; 1-hydroxy S-ibuprofen; 1-hydroxy S-ibuprofen-glucuronide; 1-OH-midazolam-glucuronide; 1-OH-midazolam; 2-Dehydro-3-deoxy-D-gluconate; 2-Demethylmenaquinone 8; 2-hydroxy-atorvastatin-acid / ortho-hydroxy-atorvastatin acid; 2-hydroxy-atorvastatin-acyl-glucuronide; 2-hydroxy-atorvastatin-lactone / ortho-hydroxy-atorvastatin lactone; 2-hydroxy-atorvastatin-lactone-glucuronide; 2-hydroxy-S-ibuprofen; 2-hydroxy S-ibuprofen-glucuronide; 2-Oxobutanoate; 2-Hydroxycarbamazepine; 2-Hydroxy Carbamazepine Glucuronide; 2-Hydroxymetronidazole; 2-Hydroxymetronidazole Glucuronide; L-dopa; 3-hydroxy S-ibuprofen; 3-hydroxy S-ibuprofen-glucuronide; 3-methoxy-acetaminophen; 3-Hydroxycarbamazepine; 3-Hydroxy Carbamazepine Glucuronide; 3-Hydroxydesloratadine; 3-Hydroxydesloratadine Glucuronide; 3-Hydroxy N-Desethylamiodarone (3-Hydroxy_MDEA) (M8); 3-Hydroxy N-Desethylamiodarone Glucuronide (3-Hydroxy_MDEA_Glc) (M15); 3-Hydroxymorphinan; 3-Hydroxymorphinan O-Glucuronide; 4-Aminobutanoate; 4-Aminobenzoate; 4-Dehydroxytempol; 4-Dehydroxytempol 1-O-Glucuronide; 4-OH-midazolam-glucuronide; (4-hydroxyphenyl)acetaldehyde; 4-Hydroxydiclofenac; 4-Hydroxydiclofenac Glucuronide; 4-Hydroxybenzyl Ketoprofen; 4-Hydroxybenzyl Ketoprofen Glucuronide; 4-Hydroxy Levamisole (M1); 4-Hydroxy Levamisole Glucuronide; 4-Hydroxymethamphetamine; 4-Hydroxymethamphetamine Glucuronide; 4-Hydroxypropanolol; 4-Hydroxypropranolol Glucuronide; 4-Hydroxytriazolam; 4-Hydroxy Triazolam Glucuronide; 4-Hydroxyvoriconazole; 4-Hydroxyvoriconazole Glucuronide; 4-OH-midazolam; 5-Aminosalicylic Acid (Mesalamine); 5-Fluorouracil; 5-Methyltetrahydrofolate; 5-Hydroxy-Sulfapyridine; 5-Hydroxy-Sulfapyridine-O-Glucuronide; 5-hydroxy-fluvastatin; 5-hydroxy-fluvastatin-glucuronide; 6-beta-OH-gliclazide; 6-beta-OH-gliclazide-glucuronide; 6-hydroxy-fluvastatin; 6-hydroxy-fluvastatin-glucuronide; 7-Aminoclonazepam; 7-beta-OH-gliclazide; 7-beta-OH-gliclazide-glucuronide; 7-Dehydrochenodeoxycholate; 3alpha,12alpha-Dihydroxy-7-oxo-5beta-cholanate; 7-hydroxy-Efavirenz; 7-hydroxy-Efavirenz Glucuronide; 8,14-Dihydroxyefavirenz; 8,14-Dihydroxyefavirenz Glucuronide; 8-hydroxy-Efavirenz; 8-hydroxy-Efavirenz Glucuronide; chenodeoxycholate; L-cysteate(1-); N-Hydroxylated Phenacetin; N-Hydroxylated Phenacetin Glucuronide; R-6-Hydroxywarfarin; R-6-Hydroxywarfarin Glucuronate; R-7-Hydroxywarfarin; R-7-Hydroxy Warfarin Glucuronate; R-8-Hydroxywarfarin; R-8-Hydroxywarfarin Glucuronate; S-4-Hydroxywarfarin; S-4-Hydroxywarfarin Glucuronate; S-6-Hydroxywarfarin; S-6-Hydroxywarfarin Glucuronate; Acetate; N-Acetyl-5-Aminosalicylic Acid; Acetyl 4-Aminobenzoylglycine; Acetyl 4-Aminobenzoylglycine Glucuronide; Acetaldehyde; N-acetyl-D-glucosamine; N-Acetylisoniazid; acetaminophen/ paracetamol; Acetaminophen Glucuronide; Acetaminophen glucuronide; Adenosine; Adenosylcobalamin; 2-Oxoglutarate; D-alanine; L-alanine; L-alanyl-L-aspartate; L-alanyl-L-glutamine; L-alanyl-L-glutamate; L-alanylglycine; L-alanyl-L-histidine; L-alanyl-L-leucine; L-alanyl-L-threonine; Allantoin; 4-Hydroxyalprazolam; 4-Hydroxyalprazolam Glucuronide; Alpha-Hydroxyalprazolam; Alpha-Hydroxyalprazolam Glucuronide; Desmethylalfentanil (AM14); Desmethylalfentanil Glucuronide (AM14 Glucuronide); AM1c (cyclosporine); AM1c-glucuronide (cyclosporine); N-(4-Hydroxyphenyl)Propanamide (AM5); N-(4-Hydroxyphenyl)Propanamide Glucuronide (AM5 Glucuronide); Desmethylnoralfentanil (AM6); Desmethylnoralfentanil Glucuronide (AM6 Glucuronide); Amiodarone; Carboxylamiodarone (M12); Carboxylamiodarone Glucuronide (M19); Amiodarone Glucuronide (M16); 4-Aminobenzoylglycine; 4-Aminobenzoylglycine Glucuronide; Oxidation Product Of M3 M6; Amantadine M6 Glucuronide; 7-Amino Nitrozepam; L-arabinose; Arbutin; L-arginine; L-asparagine; arsenite; arsenate; L-aspartate; atorvastatin-acid; atorvastatin-acyl-glucuronide / G2; atorvastatin-ether-glucuronide -G1; atorvastatin-lactone; atorvastatin-lactone-ether-glucuronide / G3; (Bis-(P-Hydroxyphenyl)-Pyridyl-2-Methane; Bis-(P-Hydroxy-Phenyl)-Pyridyl-2-Methane Glucuronide; BILR 355; BILR M10; BILR M12; BILR M14; BILR M15.
Boundary reactions, extracellular space, both ways: BILR M16; BILR M7; Bosentan; Bosentan Glucuronide; Biotin; butanesulfonate; benzoate; Benzoic Acid Glucuronide; Benzamide; calcium(2+); S-carboxy ibuprofen; S-carboxy ibuprofen glucuronide; Cob(I)alamin; Cob(II)alamin; Carbamazepine; Carbamazepine Glucuronide; Cadmium; CD6168; CD6168 Glucuronide; cellobiose; L-cysteinylglycine; Chloramphenicol; Chloramphenicol 3-Glucuronide; Choline; Cholate; Citrate; Chloride; Celecoxib; Carboxycelecoxib; Carboxycelecoxib Glucuronide; Celecoxib Glucuronide; Clopidogrel Carboxylic Acid; Clopidogrel Acyl-Beta-D-Glucuronide; Carbon dioxide; Co2+; L-Carnitine; cerivastatin-M1; cerivastatin-M23; cytosine; crotonobetaine; Cu2+; cerivastatin-M1-glucuronide; cerivastatin-M23-glucuronide; Cyanate; Cytidine; Clonazepam; Deaminated Amiodarone (M5); Deaminated Amiodarone Glucuronide (M14); 2-deoxyadenosine; Diclofenac; Diclofenac Acyl Glucuronide; deoxycholic acid; Deoxycytidine; Di-N-Desethylamiodarone (DDEA); Di-N-Desethylamiodarone Glucuronide Conjugate (DDEA_Glc); Desmethylastemizole; Desmethylastemozole Glucuronide; Gemcitabine; 2,2-Difluorodeoxyuridine; glycochenodeoxycholate; Deoxyguanosine; 5,6-Dihydro-5-fluorouracil; 2,3-dihydroxicinnamic acid; 3-(2,3-Dihydroxyphenyl)propanoate; Digoxin; Digoxin 16-Glucuronide; Deoxyinosine; Deleobuvir; Deleobuvir Glucuronide; Dimethylamine; Dimethyl sulfide; Dimethyl sulfoxide; 5-O-Desmethyl Donepezil; 6-O-Desmethyldonepezil; Donepezil Metabolite M11; Donepezil Metabolite M12; Donepezil Metabolite M13; Donepezil Metabolite M14; Donepezil Metabolite M9; Etravarine Dihydroxylated (M4, M5, M6); Etravarine Dihydroxylated Glucuronide; Dihydroxyvoriconazole; Dihydroxyvoriconazole Glucuronide; Dopamine; 2-deoxy-D-ribose; Deoxyuridine; Dextrorphan; Dextrorphan O-Glucuronide; Efavirenz; Efavirenz Glucuronide; Eltrombopag; Eltrombopag Glucuronide (M2); Eltrombopag M3 (Glucuronide Conjugate); Eltrombopag M4 (Glucuronide Conjugate); Estradiol c; 17beta-estradiol 3-glucosiduronic acid; Estriol c; 16-Glucuronide-estriol; Estrone cytosol; estrone 3-glucosiduronic acid; Ethanolamine; ethanesulfonate; Ethanol; Ezetimibe; Ezetimibe Glucuronide; formaldehyde; 5-Fluorocytosine; Fe2+; Fe3+; Ferrichrome; Folate; Formate; D-Fructose; D-Fructuronate; L-Fucose 1-phosphate; Fumarate; fluvastatin; fluvstatin-glucuronide; des-isopropyl-dihydro-fluvastatin-tetranor; des-isopropyl-dihydro-fluvastatin-tetranor-glucuronide; D-Glucose 6-phosphate; D-Galactose; D-Galactarate; D-Galactonate; galactitol; D-Galacturonate; D-Glucosamine; gamma-butyrobetaine; glycocholate; glucuronide-conjugate of 3-methoxy-acetaminophen; D-glucose; D-gluconate; D-glucarate(2-); D-glucuronate; L-glutamine; Galantamine; Galantamine Glucuronide; L-glutamate; Glycine; Glycyl-L-asparagine; Glycyl-L-aspartate; glycine betaine; Glycerol; Glycerol 3-phosphate; glycolate; Gly-Cys; Glycyl-L-glutamine; Glycyl-L-glutamate; Glycylleucine; Glycyl-L-methionine.
Boundary reactions, extracellular space, both ways: Glycylphenylalanine; Glycylproline; Glycyl-L-tyrosine; Gemfibrozil; Gemfibrozil 1-O-Beta-Glucuronide; Gemfibrozil M1 (4-Ring Hydroxylated Metabolite); Gemfibrozil M2 (Benzyl Alcohol Metabolite); Gemfibrozil M3 (Benzoic Acid Metabolite); M3 Glucuronide; M2 Glucuronide; M1 Glucuronide; Guanosine; glucuronide-thiomethyl-acetaminophen conjugate; proton; Hydrogen; Water; Hexadecanoate (n-C16:0); hexanesulfonate; Hg2+; L-histidine; Hesperetin; Hesperetin 3,7-Diglucuronide; Hesperetin 3-O-Glucuronide (Aglycone Of Hesperidin); Hesperetin 3-O-Sulfate; Hesperetin 3-O-Glucuronide 7-Sulfate; Hesperetin 7-O-Glucuronide (Aglycone Of Hesperidin); Hesperetin 7-O-Sulfate; Hesperetin 7-O-Glucuronide 3-Sulfate; Hypoxanthine; ibuprofen-S; ibuprofen acyl glucuronide; L-Idonate; L-isoleucine; Indomethacin; Indomethacin Glucuronide; indole-3-acetate; Indole; Inosine; Indinavir; Indanyl Glucuronide M1; Isethionic acid; Isoniazid; Isosorbide 5-Mononitrate; Isosorbide 5-Mononitrate 2-Beta-D-Glucuronide; potassium; Ketoprofen (2-(3-Benzoylphenyl)Propionic Acid); Ketoprofen Glucuronide; D-lactate; L-lactate; Lactulose; Lactose; L-leucine; Losartan-E3174/ losartan-M6; Losartan; Losartan-N1-glucuronide; Losartan-M4 (glucuronide derivative); Losartan-N2-glucuronide / Losartan-M7; L-lysine; L-malate; Maltose; Maltohexaose; maltotriose; D-Mannose; D-Mannose 6-phosphate; mannotriose (beta-1,4); Midazolam; Midazolam Glucuronide; Midazolam-Glucuronide; Melibiose; methanol; D-Methionine; L-methionine; L-methionyl-L-alanine; L-methionine-R-sulfoxide; L-Methionine Sulfoxide; magnesium; Misonidazole; Misonidazole Glucuronide; Mn2+; D-Mannitol; 3-(n-Morpholino)Propanesulfonic Acid; Menaquinone 7; Menaquinone 8; Morphine; Morphine 3-Glucuronide; Morphine 6-Glucuronide; methanesulfonate; Metronidazole; Metronidazole Beta-D-Glucuronide; Sodium; Nicotinate; Nicotinamide; Nitrosochloramphenicol; Ammonium; NMN; Nitrite; Nitrate; Nisoldipine (M5); Nisoldipine (M5) Glucuronide; Norverapamil; Norverapamil Glucuronide; Nitrazepam, Benzalin, Neozepam; O2; octadecanoate (n-C18:0); O-Desmethylepigalantamine; O-Desmethylepigalantamine Glucuronide; O-Desmethylgalantamine; O-Desmethylgalantamine Glucuronide; Etravarine Monohydroxylated (M1, M2, M3); Etravarine Monohydroxylated Glucuronide (M7); P-Hydroxyphenobarbital; Phenobarbital O-Glucuronide; Ornithine; oxalate(2-); phenylacetate; Lead; p-Cresol; L-phenylalanine; Protoheme; p-hydroxyphenylpropionic acid; 3-(3-Hydroxyphenyl)Propionate Glucuronide; Phenacetin Glucuronide; hydrogenphosphate; Pimelate; (R)-Pantothenate; Propionate; Diphosphate; Phenylpropanoate; L-proline; Probenecid; Probenecid Acyl Beta-D-Glucuronide; Prontosil; Prontosil Glucuronide; Propranolol; Propranolol Glucuronide; Paroxetine Mi; Paroxetine Mii; Paroxetine Mii Glucuronide; Paroxetine Mi Glucuronide; Putrescine; pitavastatin; pitavastatin-glucuronide; pravastatin; pravastatin glucuronide; Pyridoxamine; Pyridoxal; Pyridoxine; R406; Lactam N-Glucuronide Of R406; R529.
Boundary reactions, extracellular space, both ways: Glucuronide R529; R788 (Fostamatinib); Regorafenib; regorafenib-N-ß-glucuronide; Repaglinide; Repaglinide Acyl-Beta-D-Glucuronide; D-ribose; Riboflavin; L-Rhamnose; SKF 104557 (N-Despropyl Ropinirole); SKF 104557 Carbamyl Glucuronide; SKF 96990; SKF 96990 Glucuronide; Hydroxy Ropinirole; SKF 89124 Glucuronide; rosuvastatin; rosuvastatin-glucuronide; Salicin; Sb-611855 (Intermediate Of M3); Sb_Y (Intermediate Of M4); D-glucitol; SCH 488128; SCH 57871; SCH 57871 Glucuronide; selenate; selenite; D-serine; L-serine; Nw 1689 (N-Dealkylated Safinamide); Nw 1689 Acyl Glucuronide; Sulfathiazole; Sulfathiazole Glucuronide; Siroheme; simvastatin-acyl-glucuronide; 2-Sulfamoylacetylphenol; 2-Sulfamoylacetylphenol Glucuronide; simvastatin dihydroxy acid form; SN-38; SN38 glucuronide; sulfate; Spermidine; Sulfinpyrazone; Sulfinpyrazone Glucuronide; Sulfinpyrazone Sulfone; Sulfinpyrazone Sulfone Glucuronide; Sitagliptin; Sitagliptin M3 (Ether Glucuronide Conjugate Of A Hydroxylated Derivative); Sitagliptin M4 (N-Carbomyl Glucuronide Conjugate); Stachyose; Succinate; Sucrose; sulfoacetate; D-Tagaturonate; N-(2-Methyl-3-Chlorophenyl)-Anthranilic Acid; Taurine; taurocholate; taurochenodeoxycholate; Taurodeoxycholic acid; Troglitazone; Troglitazone Glucuronide; 5,6,7,8-Tetrahydrofolate; Thiamin; L-threonine; thiomethyl-sulphoxide-conjugate-acetaminophen; Thymidine; Tolfenamic Acid; Tolfenamic Acid 1A; Tolfenamic Acid 1B; Tolfenamic Acid 1X; Tolfenamic Acid 2; Tolfenamic Acid 2A; Tolfenamic Acid 3; Tolfenamic Acid 4; N-(2-Hydroxymethyl-3-Chlorophenyl)-Anthranilic Acid; N-(2-Hydroxymethyl-3-Chloro-4-Hydroxyphenyl)-Anthranilic Acid; N-(2-Formyl-3-Chlorophenyl) Anthranilic Acid; N-(2-Methyl-3- Chloro-4-Hydroxyphenyl)-Anthranilic Acid; Tolfenamic Acid M4A; N-(2-Methyl-3-Chloro-5-Hydroxyphenyl)-Anthranilic Acid; Tolfenamic Acid M5A; Tolfenamic Acid M5B; N-(2-Carboxy-3-Chlorophenyl)-Anthranilic Acid; N-(2-Methyl-3-Chloro-4-Metoxyphenyl)-Anthranilic Acid; Telmisartan; Telmisartan Glucuronide; trimethylamine; thiomethyl-conjugate-acetaminophen; Trimethylamine N-oxide; Tolcapone; Tolcapone N-Acetyl Amino Metabolite; Tolcapone N-Acetyl Amino Glucuronide; Tolcapone Amine Derivative; Tolcapone Amine Glucuronide; Tolcapone 3-Beta-D-Glucuronide; Tempol 1-O-Glucuronide And 4-O-Glucoside; Tempol 4-O-Glucoside; Tempol 4-O-Glucuronide; Tempol Hydroxylamine; Trehalose; L-tryptophan; thiomethyl-sulphoxide-acetaminophen-glucuronide; thiosulfate(2-); tetradecanoate (n-C14:0); L-tyrosine; uracil; Uridine; L-valine; Xanthine; xanthosine; aldehydo-D-xylose; Zinc.

Subsystem: Exchange/demand reaction